A KEGG organism pathway
Organism: Bacteroides salyersiae (Prokaryotes > Bacteria > Bacteroidota > Bacteroides)
Projected from a reference pathway through KEGG orthologs, so not all of it need apply to this organism.
Only part of this genome's gene assignments is listed here. (part 2 of 6)

## Reaction sequence 10
4. 2,5-Diamino-6-(5'-triphosphoryl-3',4'-trihydroxy-2'-oxopentyl)-amino-4-oxopyrimidine <=> 7,8-Dihydroneopterin 3'-triphosphate. Reaction R04639 (folE), as in step 4 of reaction sequence 2.
5. 7,8-Dihydroneopterin 3'-triphosphate <=> 6-Carboxy-5,6,7,8-tetrahydropterin. 7,8-Dihydroneopterin 3'-triphosphate + H2O <=> 6-Carboxy-5,6,7,8-tetrahydropterin + Acetaldehyde + Triphosphate (R09959, EC 4.1.2.50). Catalysed by 6-pyruvoyltetrahydropterin/6-carboxytetrahydropterin synthase: K6V25_09965.
6. 6-Carboxy-5,6,7,8-tetrahydropterin <=> 7-Carboxy-7-carbaguanine. 6-Carboxy-5,6,7,8-tetrahydropterin <=> 7-Carboxy-7-carbaguanine + Ammonia (R10002, EC 4.3.99.3). Catalysed by 7-carboxy-7-deazaguanine synthase: K6V25_09970.
7. 7-Carboxy-7-carbaguanine <=> 7-Cyano-7-carbaguanine. 2 ATP + Ammonia + 7-Carboxy-7-carbaguanine <=> 2 AMP + 2 Diphosphate + 7-Cyano-7-carbaguanine (R09978, EC 6.3.4.20). Catalysed by 7-cyano-7-deazaguanine synthase: queC (K6V25_18740).
8. 7-Cyano-7-carbaguanine <=> 7-Aminomethyl-7-carbaguanine. 7-Aminomethyl-7-carbaguanine + 2 NADP+ <=> 7-Cyano-7-carbaguanine + 2 NADPH + 2 H+ (R07605, EC 1.7.1.13). Catalysed by 7-cyano-7-deazaguanine reductase: queF (K6V25_18735).

## Reaction sequence 11
1. L-Glutamine <=> Carbamoyl phosphate. 2 ATP + L-Glutamine + HCO3- + H2O <=> 2 ADP + Orthophosphate + L-Glutamate + Carbamoyl phosphate (R00575, EC 6.3.5.5). Catalysed by carbamoyl-phosphate synthase large subunit: carB (K6V25_01315), carB (K6V25_12835); carbamoyl-phosphate synthase small subunit: carA (K6V25_12830).
2. Carbamoyl phosphate <=> N-Carbamoyl-L-aspartate. Carbamoyl phosphate + L-Aspartate <=> Orthophosphate + N-Carbamoyl-L-aspartate (R01397, EC 2.1.3.2). Catalysed by aspartate carbamoyltransferase catalytic subunit: pyrB (K6V25_14805); aspartate carbamoyltransferase regulatory subunit: pyrI (K6V25_14800).
3. N-Carbamoyl-L-aspartate <=> (S)-Dihydroorotate. (S)-Dihydroorotate + H2O <=> N-Carbamoyl-L-aspartate (R01993, EC 3.5.2.3). Catalysed by dihydroorotase: K6V25_11710.
4. (S)-Dihydroorotate <=> Orotate. (S)-Dihydroorotate + Fumarate <=> Orotate + Succinate (R01867, EC 1.3.98.1). Catalysed by dihydroorotate dehydrogenase (fumarate): K6V25_17520. Alternatively: (S)-Dihydroorotate + NAD+ <=> Orotate + H+ + NADH (R01869, EC 1.3.1.14). Catalysed by dihydroorotate dehydrogenase (NAD+) catalytic subunit: K6V25_15590.
5. Orotate + 5-Phospho-alpha-D-ribose 1-diphosphate <=> Orotidine 5'-phosphate. Orotidine 5'-phosphate + Diphosphate <=> Orotate + 5-Phospho-alpha-D-ribose 1-diphosphate (R01870, EC 2.4.2.10). Catalysed by orotate phosphoribosyltransferase: pyrE (K6V25_06380).
6. Orotidine 5'-phosphate <=> UMP. Orotidine 5'-phosphate <=> UMP + CO2 (R00965, EC 4.1.1.23). Catalysed by orotidine-5'-phosphate decarboxylase: pyrF (K6V25_08780).

## Reaction sequence 12
1. Oxaloacetate + Acetyl-CoA <=> Citrate. Citrate + CoA <=> Acetyl-CoA + H2O + Oxaloacetate (R00351, EC 2.3.3.1, 2.3.3.5). Catalysed by citrate synthase: K6V25_20720.
2. Citrate <=> Isocitrate. Citrate <=> cis-Aconitate + H2O (R01325, EC 4.2.1.3). Catalysed by aconitate hydratase: K6V25_20730. Then: Isocitrate <=> cis-Aconitate + H2O (R01900, EC 4.2.1.3). Catalysed by aconitate hydratase: K6V25_20730. Alternatively: Citrate <=> Isocitrate (R01324, EC 4.2.1.3). Catalysed by aconitate hydratase: K6V25_20730.
3. Isocitrate <=> 2-Oxoglutarate. Isocitrate + NADP+ <=> Oxalosuccinate + NADPH + H+ (R01899, EC 1.1.1.42). Catalysed by isocitrate dehydrogenase: icd (K6V25_20725). Then: Oxalosuccinate <=> 2-Oxoglutarate + CO2 (R00268, EC 1.1.1.42). Catalysed by isocitrate dehydrogenase: icd. Alternatively: Isocitrate + NADP+ <=> 2-Oxoglutarate + CO2 + NADPH + H+ (R00267, EC 1.1.1.42). Catalysed by isocitrate dehydrogenase: icd.

## Reaction sequence 13
1. L-Aspartate <=> Iminoaspartate. L-Aspartate + Oxygen <=> Iminoaspartate + Hydrogen peroxide (R00481, EC 1.4.3.16). Catalysed by L-aspartate oxidase: nadB (K6V25_04070). Alternatively: L-Aspartate + NAD+ <=> Iminoaspartate + NADH + H+ (R07410, EC 1.4.1.21). Catalysed by aspartate dehydrogenase: K6V25_09460. Alternatively: L-Aspartate + NADP+ <=> Iminoaspartate + NADPH + H+ (R07407, EC 1.4.1.21). Catalysed by aspartate dehydrogenase: K6V25_09460.
2. Iminoaspartate <=> Quinolinate. Quinolinate + 2 H2O + Orthophosphate <=> Iminoaspartate + Glycerone phosphate (R04292, EC 2.5.1.72). Catalysed by quinolinate synthase: nadA (K6V25_03960).
3. Quinolinate <=> Nicotinate D-ribonucleotide. Nicotinate D-ribonucleotide + Diphosphate + CO2 <=> Quinolinate + 5-Phospho-alpha-D-ribose 1-diphosphate (R03348, EC 2.4.2.19). Catalysed by nicotinate-nucleotide pyrophosphorylase (carboxylating): nadC (K6V25_18700).
4. Nicotinate D-ribonucleotide <=> Deamino-NAD+. ATP + Nicotinate D-ribonucleotide <=> Diphosphate + Deamino-NAD+ (R03005, EC 2.7.7.18). Catalysed by nicotinate-nucleotide adenylyltransferase: K6V25_20490.
5. Deamino-NAD+ <=> NAD+. ATP + Deamino-NAD+ + L-Glutamine + H2O <=> AMP + Diphosphate + NAD+ + L-Glutamate (R00257, EC 6.3.5.1). Catalysed by NAD+ synthase (glutamine-hydrolysing): K6V25_11560.

## Reaction sequence 14
1. Chorismate <=> Anthranilate. Chorismate + Ammonia <=> Anthranilate + Pyruvate + H2O (R00985, EC 4.1.3.27). Catalysed by anthranilate synthase component I: K6V25_12735; anthranilate synthase component II: K6V25_12730. Alternatively: Chorismate + L-Glutamine <=> Anthranilate + Pyruvate + L-Glutamate (R00986, EC 4.1.3.27). Catalysed by anthranilate synthase component I: K6V25_12735; anthranilate synthase component II: K6V25_12730.
2. Anthranilate <=> N-(5-Phospho-D-ribosyl)anthranilate. N-(5-Phospho-D-ribosyl)anthranilate + Diphosphate <=> Anthranilate + 5-Phospho-alpha-D-ribose 1-diphosphate (R01073, EC 2.4.2.18). Catalysed by anthranilate phosphoribosyltransferase: trpD (K6V25_12725).
3. N-(5-Phospho-D-ribosyl)anthranilate <=> 1-(2-Carboxyphenylamino)-1-deoxy-D-ribulose 5-phosphate (R03509, EC 5.3.1.24). Catalysed by phosphoribosylanthranilate isomerase: K6V25_12715.
4. 1-(2-Carboxyphenylamino)-1-deoxy-D-ribulose 5-phosphate <=> Indoleglycerol phosphate. 1-(2-Carboxyphenylamino)-1-deoxy-D-ribulose 5-phosphate <=> Indoleglycerol phosphate + CO2 + H2O (R03508, EC 4.1.1.48). Catalysed by indole-3-glycerol phosphate synthase: trpC (K6V25_12720).
5. Indoleglycerol phosphate <=> L-Tryptophan. L-Serine + Indoleglycerol phosphate <=> L-Tryptophan + D-Glyceraldehyde 3-phosphate + H2O (R02722, EC 4.2.1.20). Catalysed by tryptophan synthase alpha chain: trpA (K6V25_12710); tryptophan synthase beta chain: trpB (K6V25_12740); tryptophan synthase beta chain: K6V25_10915.

## Reaction sequence 15
1. IMP <=> Xanthosine 5'-phosphate. IMP + NAD+ + H2O <=> Xanthosine 5'-phosphate + NADH + H+ (R01130, EC 1.1.1.205). Catalysed by IMP dehydrogenase: guaB (K6V25_01365), K6V25_18825.
2. Xanthosine 5'-phosphate <=> GMP. ATP + Xanthosine 5'-phosphate + Ammonia <=> AMP + Diphosphate + GMP (R01230, EC 6.3.5.2). Catalysed by GMP synthase (glutamine-hydrolysing): guaA (K6V25_09040). Alternatively: ATP + Xanthosine 5'-phosphate + L-Glutamine + H2O <=> AMP + Diphosphate + GMP + L-Glutamate (R01231, EC 6.3.5.2). Catalysed by GMP synthase (glutamine-hydrolysing): guaA.
3. GMP <=> GDP. ATP + GMP <=> ADP + GDP (R00332, EC 2.7.4.8). Catalysed by guanylate kinase: gmk (K6V25_20485).
4. GDP <=> GTP. ATP + GDP <=> ADP + GTP (R00330, EC 2.7.4.6). Catalysed by nucleoside-diphosphate kinase: ndk (K6V25_00565).

## Reaction sequence 16
1. UMP <=> UDP. ATP + UMP <=> ADP + UDP (R00158, EC 2.7.4.22). Catalysed by uridylate kinase: pyrH (K6V25_07610).
2. UDP <=> UTP. ATP + UDP <=> ADP + UTP (R00156, EC 2.7.4.6). Catalysed by nucleoside-diphosphate kinase: ndk.
3. UTP <=> CTP. ATP + UTP + Ammonia <=> ADP + Orthophosphate + CTP (R00571, EC 6.3.4.2). Catalysed by CTP synthase: K6V25_16530. Alternatively: ATP + UTP + L-Glutamine + H2O <=> ADP + Orthophosphate + CTP + L-Glutamate (R00573, EC 6.3.4.2). Catalysed by CTP synthase: K6V25_16530.
4. CTP <=> CDP. ATP + CDP <=> ADP + CTP (R00570, EC 2.7.4.6). Catalysed by nucleoside-diphosphate kinase: ndk.

## Reaction sequence 17
1. L-Valine <=> 3-Methyl-2-oxobutanoic acid. Reaction R01214 (K6V25_00890), as in step 5 of reaction sequence 4.
2. 3-Methyl-2-oxobutanoic acid <=> 2-Dehydropantoate. 5,10-Methylenetetrahydrofolate + 3-Methyl-2-oxobutanoic acid + H2O <=> Tetrahydrofolate + 2-Dehydropantoate (R01226, EC 2.1.2.11). Catalysed by 3-methyl-2-oxobutanoate hydroxymethyltransferase: panB (K6V25_13850).
3. 2-Dehydropantoate <=> (R)-Pantoate. (R)-Pantoate + NADP+ <=> 2-Dehydropantoate + NADPH + H+ (R02472, EC 1.1.1.169). Catalysed by 2-dehydropantoate 2-reductase: K6V25_03870.
4. New starting compound: L-Aspartate <=> beta-Alanine. L-Aspartate <=> beta-Alanine + CO2 (R00489, EC 4.1.1.11, 4.1.1.15). Catalysed by aspartate 1-decarboxylase: K6V25_09195; glutamate decarboxylase: K6V25_06725.
5. (R)-Pantoate + beta-Alanine <=> Pantothenate. ATP + (R)-Pantoate + beta-Alanine <=> AMP + Diphosphate + Pantothenate (R02473, EC 6.3.2.1). Catalysed by pantoate--beta-alanine ligase: panC (K6V25_09190).

## Reaction sequence 18
1. Pantothenate <=> D-4'-Phosphopantothenate. ATP + Pantothenate <=> ADP + D-4'-Phosphopantothenate (R03018, EC 2.7.1.33). Catalysed by type III pantothenate kinase: K6V25_09695.
2. D-4'-Phosphopantothenate <=> (R)-4'-Phosphopantothenoyl-L-cysteine. CTP + D-4'-Phosphopantothenate + L-Cysteine <=> CMP + Diphosphate + (R)-4'-Phosphopantothenoyl-L-cysteine (R04231, EC 6.3.2.5). Catalysed by phosphopantothenoylcysteine decarboxylase / phosphopantothenate---cysteine ligase: coaBC (K6V25_17565).
3. (R)-4'-Phosphopantothenoyl-L-cysteine <=> Pantetheine 4'-phosphate. (R)-4'-Phosphopantothenoyl-L-cysteine <=> Pantetheine 4'-phosphate + CO2 (R03269, EC 4.1.1.36). Catalysed by phosphopantothenoylcysteine decarboxylase / phosphopantothenate---cysteine ligase: coaBC.
4. Pantetheine 4'-phosphate <=> Dephospho-CoA. ATP + Pantetheine 4'-phosphate <=> Diphosphate + Dephospho-CoA (R03035, EC 2.7.7.3). Catalysed by pantetheine-phosphate adenylyltransferase: coaD (K6V25_03745).
5. Dephospho-CoA <=> CoA. ATP + Dephospho-CoA <=> ADP + CoA (R00130, EC 2.7.1.24). Catalysed by dephospho-CoA kinase: coaE (K6V25_10780).

## Reaction sequence 19
1. Pimeloyl-[acyl-carrier protein] <=> 8-Amino-7-oxononanoate. Pimeloyl-[acyl-carrier protein] + L-Alanine <=> 8-Amino-7-oxononanoate + Acyl-carrier protein + CO2 (R10124, EC 2.3.1.47). Catalysed by 8-amino-7-oxononanoate synthase: K6V25_15450, K6V25_18170.
2. New starting compound: Pimeloyl-CoA <=> 8-Amino-7-oxononanoate. Pimeloyl-CoA + L-Alanine <=> 8-Amino-7-oxononanoate + CoA + CO2 (R03210, EC 2.3.1.47). Catalysed by 8-amino-7-oxononanoate synthase: K6V25_15450, K6V25_18170.
3. 8-Amino-7-oxononanoate <=> 7,8-Diaminononanoate. S-Adenosyl-L-methionine + 8-Amino-7-oxononanoate <=> S-Adenosyl-4-methylthio-2-oxobutanoate + 7,8-Diaminononanoate (R03231, EC 2.6.1.62). Catalysed by adenosylmethionine---8-amino-7-oxononanoate aminotransferase: bioA (K6V25_18165).
4. 7,8-Diaminononanoate <=> Dethiobiotin. ATP + 7,8-Diaminononanoate + CO2 <=> ADP + Orthophosphate + Dethiobiotin (R03182, EC 6.3.3.3). Catalysed by dethiobiotin synthetase: bioD (K6V25_18185).
5. Dethiobiotin <=> Biotin. Dethiobiotin + Sulfur donor + 2 S-Adenosyl-L-methionine + 2 e- + 2 H+ <=> Biotin + 2 L-Methionine + 2 5'-Deoxyadenosine (R01078, EC 2.8.1.6). Catalysed by biotin synthase: hydE (K6V25_20075).

## Reaction sequence 20
1. D-Galacturonate <=> D-Tagaturonate (R01983, EC 5.3.1.12). Catalysed by glucuronate isomerase: uxaC (K6V25_15285).
2. D-Tagaturonate <=> D-Altronate. D-Altronate + NAD+ <=> D-Tagaturonate + NADH + H+ (R02555, EC 1.1.1.58). Catalysed by tagaturonate reductase: K6V25_15295.
3. D-Altronate <=> 2-Dehydro-3-deoxy-D-gluconate. D-Altronate <=> 2-Dehydro-3-deoxy-D-gluconate + H2O (R01540, EC 4.2.1.7). Catalysed by altronate hydrolase: K6V25_12945.
4. 2-Dehydro-3-deoxy-D-gluconate <=> 2-Dehydro-3-deoxy-6-phospho-D-gluconate. ATP + 2-Dehydro-3-deoxy-D-gluconate <=> ADP + 2-Dehydro-3-deoxy-6-phospho-D-gluconate (R01541, EC 2.7.1.45). Catalysed by 2-dehydro-3-deoxygluconokinase: K6V25_11400, K6V25_12955.
5. 2-Dehydro-3-deoxy-6-phospho-D-gluconate <=> Pyruvate + D-Glyceraldehyde 3-phosphate. 2-Dehydro-3-deoxy-6-phospho-D-gluconate <=> D-Glyceraldehyde 3-phosphate + Pyruvate (R05605, EC 4.1.2.14). Catalysed by 2-dehydro-3-deoxyphosphogluconate aldolase / (4S)-4-hydroxy-2-oxoglutarate aldolase: K6V25_12965.

## Reaction sequence 21
1. IMP <=> N6-(1,2-Dicarboxyethyl)-AMP. GTP + IMP + L-Aspartate <=> GDP + Orthophosphate + N6-(1,2-Dicarboxyethyl)-AMP (R01135, EC 6.3.4.4). Catalysed by adenylosuccinate synthase: K6V25_20100.
2. N6-(1,2-Dicarboxyethyl)-AMP <=> AMP. N6-(1,2-Dicarboxyethyl)-AMP <=> Fumarate + AMP (R01083, EC 4.3.2.2). Catalysed by adenylosuccinate lyase: purB (K6V25_01000).
3. AMP <=> ADP. ATP + AMP <=> 2 ADP (R00127, EC 2.7.4.3). Catalysed by adenylate kinase: K6V25_09795.
4. ADP <=> ATP. ATP + NDP <=> ADP + Nucleoside triphosphate (R00331, EC 2.7.4.6). Catalysed by nucleoside-diphosphate kinase: ndk.

## Reaction sequence 22
1. D-Ribulose 5-phosphate <=> D-Arabinose 5-phosphate. D-Arabinose 5-phosphate <=> D-Ribulose 5-phosphate (R01530, EC 5.3.1.13). Catalysed by arabinose-5-phosphate isomerase: K6V25_04685.
2. D-Arabinose 5-phosphate <=> 3-Deoxy-D-manno-octulosonate 8-phosphate. 3-Deoxy-D-manno-octulosonate 8-phosphate + Orthophosphate <=> Phosphoenolpyruvate + D-Arabinose 5-phosphate + H2O (R03254, EC 2.5.1.55). Catalysed by 2-dehydro-3-deoxyphosphooctonate aldolase (KDO 8-P synthase): kdsA (K6V25_09250).
3. 3-Deoxy-D-manno-octulosonate 8-phosphate <=> 3-Deoxy-D-manno-octulosonate. 3-Deoxy-D-manno-octulosonate 8-phosphate + H2O <=> 3-Deoxy-D-manno-octulosonate + Orthophosphate (R03350, EC 3.1.3.45). Catalysed by 3-deoxy-D-manno-octulosonate 8-phosphate phosphatase (KDO 8-P phosphatase): K6V25_19395.
4. 3-Deoxy-D-manno-octulosonate <=> CMP-3-deoxy-D-manno-octulosonate. CTP + 3-Deoxy-D-manno-octulosonate <=> Diphosphate + CMP-3-deoxy-D-manno-octulosonate (R03351, EC 2.7.7.38). Catalysed by 3-deoxy-manno-octulosonate cytidylyltransferase (CMP-KDO synthetase): kdsB (K6V25_14820).

## Reaction sequence 23
1. Tetrahydrofolate <=> 5,10-Methylenetetrahydrofolate. 5,10-Methylenetetrahydrofolate + Glycine + H2O <=> Tetrahydrofolate + L-Serine (R00945, EC 2.1.2.1). Catalysed by glycine hydroxymethyltransferase: K6V25_14785.
2. 5,10-Methylenetetrahydrofolate <=> 5,10-Methenyltetrahydrofolate. 5,10-Methylenetetrahydrofolate + NADP+ <=> 5,10-Methenyltetrahydrofolate + NADPH (R01220, EC 1.5.1.5). Catalysed by methylenetetrahydrofolate dehydrogenase (NADP+) / methenyltetrahydrofolate cyclohydrolase: folD (K6V25_18900).
3. 5,10-Methenyltetrahydrofolate <=> 10-Formyltetrahydrofolate. 5,10-Methenyltetrahydrofolate + H2O <=> 10-Formyltetrahydrofolate + H+ (R01655, EC 3.5.4.9). Catalysed by methylenetetrahydrofolate dehydrogenase (NADP+) / methenyltetrahydrofolate cyclohydrolase: folD; methenyltetrahydrofolate cyclohydrolase: K6V25_01825.
4. 10-Formyltetrahydrofolate <=> Tetrahydrofolate. Tetrahydrofolate + Formate + ATP <=> ADP + Orthophosphate + 10-Formyltetrahydrofolate (R00943, EC 6.3.4.3). Catalysed by formate--tetrahydrofolate ligase: K6V25_14780.

## Reaction sequence 24 (genes listed for only part of it)
1. L-Histidine <=> Urocanate. L-Histidine <=> Urocanate + Ammonia (R01168, EC 4.3.1.3). Catalysed by histidine ammonia-lyase: hutH (K6V25_01820).
2. Urocanate <=> 4-Imidazolone-5-propanoate. 4-Imidazolone-5-propanoate <=> Urocanate + H2O (R02914, EC 4.2.1.49). Catalysed by urocanate hydratase: K6V25_01840.
3. 4-Imidazolone-5-propanoate <=> N-Formimino-L-glutamate. 4-Imidazolone-5-propanoate + H2O <=> N-Formimino-L-glutamate (R02288, EC 3.5.2.7). Catalysed by imidazolonepropionase: hutI (K6V25_01830).
4. N-Formimino-L-glutamate <=> N-Formyl-L-glutamate. Reaction R02286.
5. N-Formyl-L-glutamate <=> L-Glutamate. Reaction R00525.
Alternative to steps 4-5: N-Formimino-L-glutamate <=> L-Glutamate. 5-Formiminotetrahydrofolate + L-Glutamate <=> Tetrahydrofolate + N-Formimino-L-glutamate (R02287, EC 2.1.2.5). Catalysed by glutamate formiminotransferase / 5-formyltetrahydrofolate cyclo-ligase: ftcD (K6V25_01835).

## Reaction sequence 25
1. Pyruvate <=> (R)-2-Methylmalate. Acetyl-CoA + Pyruvate + H2O <=> (R)-2-Methylmalate + CoA (R07399, EC 2.3.3.21). Catalysed by (R)-citramalate synthase: K6V25_20155.
2. (R)-2-Methylmalate <=> 2-Methylmaleate. (R)-2-Methylmalate <=> 2-Methylmaleate + H2O (R03896, EC 4.2.1.35). Catalysed by 3-isopropylmalate/(R)-2-methylmalate dehydratase large subunit: leuC (K6V25_20165); 3-isopropylmalate/(R)-2-methylmalate dehydratase small subunit: leuD (K6V25_20160).
3. 2-Methylmaleate <=> D-erythro-3-Methylmalate. 2-Methylmaleate + H2O <=> D-erythro-3-Methylmalate (R03898, EC 4.2.1.35). Catalysed by 3-isopropylmalate/(R)-2-methylmalate dehydratase large subunit: leuC; 3-isopropylmalate/(R)-2-methylmalate dehydratase small subunit: leuD.
4. D-erythro-3-Methylmalate <=> 2-Oxobutanoate. 2-Oxobutanoate + CO2 + NADH + H+ <=> D-erythro-3-Methylmalate + NAD+ (R00994, EC 1.1.1.85). Catalysed by 3-isopropylmalate dehydrogenase: leuB (K6V25_20150).

## Reaction sequence 26
1. Glycine + Lipoylprotein <=> [Protein]-S8-aminomethyldihydrolipoyllysine + CO2 (R03425, EC 1.4.4.2). Catalysed by glycine cleavage system P protein (glycine dehydrogenase): gcvP (K6V25_14600).
2. [Protein]-S8-aminomethyldihydrolipoyllysine + Tetrahydrofolate <=> Dihydrolipoylprotein + 5,10-Methylenetetrahydrofolate + Ammonia (R04125, EC 2.1.2.10). Catalysed by glycine cleavage system T protein (aminomethyltransferase): gcvT (K6V25_10730).
3. Dihydrolipoylprotein <=> Lipoylprotein. Dihydrolipoylprotein + NAD+ <=> Lipoylprotein + NADH + H+ (R03815, EC 1.8.1.4). Catalysed by dihydrolipoyl dehydrogenase: lpdA (K6V25_04080).
4. From the substrate of step 2: Glycine + Tetrahydrofolate <=> Ammonia + 5,10-Methylenetetrahydrofolate. Glycine + Tetrahydrofolate + NAD+ <=> 5,10-Methylenetetrahydrofolate + Ammonia + CO2 + NADH + H+ (R01221, EC 1.4.1.27). Catalysed by glycine cleavage system P protein (glycine dehydrogenase): gcvP; dihydrolipoyl dehydrogenase: lpdA; glycine cleavage system T protein (aminomethyltransferase): gcvT; glycine cleavage system H protein: gcvH (K6V25_02750).

## Reaction sequence 27
1. 3-Methyl-2-oxobutanoic acid + Acetyl-CoA <=> alpha-Isopropylmalate. alpha-Isopropylmalate + CoA <=> Acetyl-CoA + 3-Methyl-2-oxobutanoic acid + H2O (R01213, EC 2.3.3.13). Catalysed by 2-isopropylmalate synthase: K6V25_20170.
2. alpha-Isopropylmalate => (2R,3S)-3-Isopropylmalate. alpha-Isopropylmalate <=> 2-Isopropylmaleate + H2O (R03968, EC 4.2.1.33). Catalysed by 3-isopropylmalate/(R)-2-methylmalate dehydratase large subunit: leuC; 3-isopropylmalate/(R)-2-methylmalate dehydratase small subunit: leuD. Then: (2R,3S)-3-Isopropylmalate <=> 2-Isopropylmaleate + H2O (R04001, EC 4.2.1.33). Catalysed by 3-isopropylmalate/(R)-2-methylmalate dehydratase large subunit: leuC; 3-isopropylmalate/(R)-2-methylmalate dehydratase small subunit: leuD.
3. (2R,3S)-3-Isopropylmalate <=> 4-Methyl-2-oxopentanoate. (2R,3S)-3-Isopropylmalate + NAD+ <=> (2S)-2-Isopropyl-3-oxosuccinate + NADH + H+ (R04426, EC 1.1.1.85). Catalysed by 3-isopropylmalate dehydrogenase: leuB. Then: 4-Methyl-2-oxopentanoate + CO2 <=> (2S)-2-Isopropyl-3-oxosuccinate (R01652). Non-enzymatic.

## Reaction sequence 28 (genes listed for only part of it)
1. Pyruvate + Thiamin diphosphate => 2-(alpha-Hydroxyethyl)thiamine diphosphate. Pyruvate + Thiamin diphosphate <=> 2-(alpha-Hydroxyethyl)thiamine diphosphate + CO2 (R00014, EC 2.2.1.6). Catalysed by acetolactate synthase I/II/III large subunit: ilvB; acetolactate synthase I/III small subunit: ilvN.
2. 2-(alpha-Hydroxyethyl)thiamine diphosphate + Enzyme N6-(lipoyl)lysine => [Dihydrolipoyllysine-residue acetyltransferase] S-acetyldihydrolipoyllysine + Thiamin diphosphate. Reaction R03270.
3. [Dihydrolipoyllysine-residue acetyltransferase] S-acetyldihydrolipoyllysine => Acetyl-CoA + Enzyme N6-(dihydrolipoyl)lysine. Reaction R02569.
Alternative to steps 1-3: Pyruvate <=> Acetyl-CoA. Pyruvate + CoA + NAD+ <=> Acetyl-CoA + CO2 + NADH + H+ (R00209, EC 1.2.1.104). Catalysed by dihydrolipoyl dehydrogenase: lpdA. Alternatively: 2 Reduced ferredoxin + Acetyl-CoA + CO2 + 2 H+ <=> 2 Oxidized ferredoxin + Pyruvate + CoA (R01196, EC 1.2.7.1, 1.2.7.11). Catalysed by 2-oxoglutarate/2-oxoacid ferredoxin oxidoreductase subunit alpha: K6V25_02975, K6V25_11835; 2-oxoglutarate/2-oxoacid ferredoxin oxidoreductase subunit beta: K6V25_02980, K6V25_11825; pyruvate-ferredoxin/flavodoxin oxidoreductase: nifJ (K6V25_19665). Alternatively: Pyruvate + CoA + Oxidized flavodoxin <=> Acetyl-CoA + CO2 + Reduced flavodoxin (R10866, EC 1.2.8.1). Catalysed by pyruvate-ferredoxin/flavodoxin oxidoreductase: nifJ.
4. Enzyme N6-(dihydrolipoyl)lysine <=> Enzyme N6-(lipoyl)lysine. Enzyme N6-(dihydrolipoyl)lysine + NAD+ <=> Enzyme N6-(lipoyl)lysine + NADH + H+ (R07618, EC 1.8.1.4). Catalysed by dihydrolipoyl dehydrogenase: lpdA.

## Reaction sequence 29
1. D-Glucose 1-phosphate <=> dTDP-glucose. dTTP + D-Glucose 1-phosphate <=> Diphosphate + dTDP-glucose (R02328, EC 2.7.7.24). Catalysed by glucose-1-phosphate thymidylyltransferase: rfbA (K6V25_12860), rfbA (K6V25_20520).
2. dTDP-glucose <=> dTDP-4-oxo-6-deoxy-D-glucose. dTDP-glucose <=> dTDP-4-oxo-6-deoxy-D-glucose + H2O (R06513, EC 4.2.1.46). Catalysed by dTDP-glucose 4,6-dehydratase: rfbB (K6V25_20515).
3. dTDP-4-oxo-6-deoxy-D-glucose <=> dTDP-4-dehydro-beta-L-rhamnose (R06514, EC 5.1.3.13). Catalysed by dTDP-4-dehydrorhamnose 3,5-epimerase: rfbC (K6V25_12865), rfbC (K6V25_15380).
4. dTDP-4-dehydro-beta-L-rhamnose <=> dTDP-L-rhamnose. dTDP-L-rhamnose + NADP+ <=> dTDP-4-dehydro-beta-L-rhamnose + NADPH + H+ (R02777, EC 1.1.1.133). Catalysed by dTDP-4-dehydrorhamnose reductase: rfbD (K6V25_14770), rfbD (K6V25_19585).

## Reaction sequence 30
1. Octanoyl-[acp] <=> [Lipoyl-carrier protein E2]-N6-octanoyl-L-lysine. Octanoyl-[acp] + Lipoyl-carrier protein E2 <=> [Lipoyl-carrier protein E2]-N6-octanoyl-L-lysine + Acyl-carrier protein (R12427, EC 2.3.1.181). Catalysed by lipoyl(octanoyl) transferase: lipB (K6V25_14660).
2. [Lipoyl-carrier protein E2]-N6-octanoyl-L-lysine <=> Enzyme N6-(dihydrolipoyl)lysine. [Lipoyl-carrier protein E2]-N6-octanoyl-L-lysine + [Fe-S] cluster scaffold protein carrying a [4Fe-4S]2+ cluster + 2 S-Adenosyl-L-methionine + 2 Reduced [2Fe-2S] ferredoxin + 8 H+ <=> Enzyme N6-(dihydrolipoyl)lysine + [Fe-S] cluster scaffold protein + 2 Hydrogen sulfide + 4 Fe2+ + 2 L-Methionine + 2 5'-Deoxyadenosine + 2 Oxidized [2Fe-2S] ferredoxin (R12423, EC 2.8.1.8). Catalysed by lipoyl synthase: lipA (K6V25_08655).
3. From the substrate of step 1: Octanoyl-[acp] <=> [Glycine cleavage system H]-N6-octanoyl-L-lysine. Octanoyl-[acp] + Glycine cleavage system H <=> [Glycine cleavage system H]-N6-octanoyl-L-lysine + Acyl-carrier protein (R12428, EC 2.3.1.181). Catalysed by lipoyl(octanoyl) transferase: lipB.
4. [Glycine cleavage system H]-N6-octanoyl-L-lysine <=> Dihydrolipoylprotein. [Glycine cleavage system H]-N6-octanoyl-L-lysine + [Fe-S] cluster scaffold protein carrying a [4Fe-4S]2+ cluster + 2 S-Adenosyl-L-methionine + 2 Reduced [2Fe-2S] ferredoxin + 8 H+ <=> Dihydrolipoylprotein + [Fe-S] cluster scaffold protein + 2 Hydrogen sulfide + 4 Fe2+ + 2 L-Methionine + 2 5'-Deoxyadenosine + 2 Oxidized [2Fe-2S] ferredoxin (R12424, EC 2.8.1.8). Catalysed by lipoyl synthase: lipA.

## Reaction sequence 31
1. UDP-N-acetyl-alpha-D-glucosamine <=> UDP-N-acetyl-2-amino-2-deoxy-D-glucuronate. UDP-N-acetyl-alpha-D-glucosamine + 2 NAD+ + H2O <=> UDP-N-acetyl-2-amino-2-deoxy-D-glucuronate + 2 NADH + 2 H+ (R00421, EC 1.1.1.136). Catalysed by UDP-N-acetyl-D-glucosamine/UDP-N-acetyl-D-galactosamine dehydrogenase: K6V25_01105.
2. UDP-N-acetyl-2-amino-2-deoxy-D-glucuronate <=> UDP-N-acetyl-D-galactosaminuronic acid (R08706, EC 5.1.3.45). Catalysed by UDP-N-acetylglucosamine/UDP-N-acetyl-alpha-D-glucosaminouronate 4-epimerase: K6V25_01110.
3. From the substrate of step 1: UDP-N-acetyl-alpha-D-glucosamine <=> UDP-N-acetyl-D-galactosamine (R00418, EC 5.1.3.7). Catalysed by UDP-N-acetylglucosamine/UDP-N-acetyl-alpha-D-glucosaminouronate 4-epimerase: K6V25_01110.
4. UDP-N-acetyl-D-galactosamine <=> UDP-N-acetyl-D-galactosaminuronic acid. UDP-N-acetyl-D-galactosamine + 2 NAD+ + H2O <=> UDP-N-acetyl-D-galactosaminuronic acid + 2 NADH + 2 H+ (R06894, EC 1.1.1.-). Catalysed by UDP-N-acetyl-D-glucosamine/UDP-N-acetyl-D-galactosamine dehydrogenase: K6V25_01105.

## Reaction sequence 32
1. 3-Phospho-D-glycerate <=> 3-Phosphonooxypyruvate. 3-Phospho-D-glycerate + NAD+ <=> 3-Phosphonooxypyruvate + NADH + H+ (R01513, EC 1.1.1.95). Catalysed by D-3-phosphoglycerate dehydrogenase / 2-oxoglutarate reductase: K6V25_14560.
2. 3-Phosphonooxypyruvate <=> O-Phospho-L-serine. O-Phospho-L-serine + 2-Oxoglutarate <=> 3-Phosphonooxypyruvate + L-Glutamate (R04173, EC 2.6.1.52). Catalysed by phosphoserine aminotransferase: serC (K6V25_14555).
3. O-Phospho-L-serine <=> L-Serine. O-Phospho-L-serine + H2O <=> L-Serine + Orthophosphate (R00582, EC 3.1.3.3). Catalysed by phosphoserine phosphatase: serB (K6V25_15400).

## Reaction sequence 33
1. L-Glutamate <=> L-Glutamyl 5-phosphate. ATP + L-Glutamate <=> ADP + L-Glutamyl 5-phosphate (R00239, EC 2.7.2.11). Catalysed by glutamate 5-kinase: proB (K6V25_06305).
2. L-Glutamyl 5-phosphate <=> L-Glutamate 5-semialdehyde. L-Glutamate 5-semialdehyde + Orthophosphate + NADP+ <=> L-Glutamyl 5-phosphate + NADPH + H+ (R03313, EC 1.2.1.41). Catalysed by glutamate-5-semialdehyde dehydrogenase: K6V25_06300.
3. L-Glutamate 5-semialdehyde <=> (S)-1-Pyrroline-5-carboxylate. L-Glutamate 5-semialdehyde <=> (S)-1-Pyrroline-5-carboxylate + H2O (R03314). Non-enzymatic.
4. (S)-1-Pyrroline-5-carboxylate <=> L-Proline. L-Proline + NADP+ <=> (S)-1-Pyrroline-5-carboxylate + NADPH + H+ (R01251, EC 1.5.1.2). Catalysed by pyrroline-5-carboxylate reductase: proC (K6V25_06470).

## Reaction sequence 34
1. Phosphatidate <=> CDP-diacylglycerol. CTP + Phosphatidate <=> Diphosphate + CDP-diacylglycerol (R01799, EC 2.7.7.41). Catalysed by phosphatidate cytidylyltransferase: K6V25_07920.
2. CDP-diacylglycerol <=> Phosphatidylserine. CDP-diacylglycerol + L-Serine <=> CMP + Phosphatidylserine (R01800, EC 2.7.8.8). Catalysed by CDP-diacylglycerol---serine O-phosphatidyltransferase: pssA (K6V25_07660).
3. Phosphatidylserine <=> Phosphatidylethanolamine. Phosphatidylserine <=> Phosphatidylethanolamine + CO2 (R02055, EC 4.1.1.65). Catalysed by phosphatidylserine decarboxylase: K6V25_07665.

## Reaction sequence 35
1. D-Fructose 6-phosphate <=> D-Mannose 6-phosphate. D-Mannose 6-phosphate <=> D-Fructose 6-phosphate (R00772, EC 5.3.1.8). Catalysed by mannose-6-phosphate isomerase: K6V25_11910.
2. D-Mannose 6-phosphate <=> D-Mannose 1-phosphate (R01818, EC 5.4.2.8). Catalysed by phosphomannomutase: glmM (K6V25_00430).
3. D-Mannose 1-phosphate <=> GDP-mannose. GTP + D-Mannose 1-phosphate <=> Diphosphate + GDP-mannose (R00885, EC 2.7.7.13). Catalysed by mannose-1-phosphate guanylyltransferase: K6V25_02440.

## Reaction sequence 36
1. L-Serine <=> O-Acetyl-L-serine. L-Serine + Acetyl-CoA <=> O-Acetyl-L-serine + CoA (R00586, EC 2.3.1.30). Catalysed by serine O-acetyltransferase: K6V25_04505, K6V25_17460, K6V25_17810.
2. O-Acetyl-L-serine + Hydrogen sulfide <=> L-Cysteine. O-Acetyl-L-serine + Hydrogen sulfide <=> L-Cysteine + Acetate (R00897, EC 2.5.1.47). Catalysed by cysteine synthase: cysK (K6V25_03840), cysK (K6V25_20135).

## Reaction sequence 37
1. Acetyl-CoA <=> Acetyl phosphate. Acetyl-CoA + Orthophosphate <=> CoA + Acetyl phosphate (R00230, EC 2.3.1.8). Catalysed by phosphate acetyltransferase: pta (K6V25_06190).
2. Acetyl phosphate <=> Acetate. ATP + Acetate <=> ADP + Acetyl phosphate (R00315, EC 2.7.2.1). Catalysed by acetate kinase: K6V25_06195.

## Reaction sequence 38
1. (S)-Malate <=> Pyruvate + CO2. (S)-Malate + NADP+ <=> Pyruvate + CO2 + NADPH + H+ (R00216, EC 1.1.1.40). Catalysed by malate dehydrogenase (oxaloacetate-decarboxylating)(NADP+): K6V25_20305.
2. Pyruvate <=> Phosphoenolpyruvate. ATP + Pyruvate + Orthophosphate <=> AMP + Phosphoenolpyruvate + Diphosphate (R00206, EC 2.7.9.1). Catalysed by pyruvate, orthophosphate dikinase: ppdK (K6V25_16325).

## Reaction sequence 39
1. Starch <=> D-Glucose 1-phosphate. Starch + Orthophosphate <=> Amylose + D-Glucose 1-phosphate (R02111, EC 2.4.1.1). Catalysed by glycogen phosphorylase: K6V25_17085; 4-alpha-glucanotransferase: K6V25_00020; pullulanase: pulA (K6V25_19135).
2. D-Glucose 1-phosphate <=> D-Glucose 6-phosphate (R08639, EC 5.4.2.2). Catalysed by phosphoglucomutase: K6V25_18655.

## Reaction sequence 40
1. GDP-mannose <=> GDP-4-dehydro-6-deoxy-D-mannose. GDP-mannose <=> GDP-4-dehydro-6-deoxy-D-mannose + H2O (R00888, EC 4.2.1.47). Catalysed by GDPmannose 4,6-dehydratase: gmd (K6V25_13240).
2. GDP-4-dehydro-6-deoxy-D-mannose <=> GDP-L-fucose. GDP-L-fucose + NADP+ <=> GDP-4-dehydro-6-deoxy-D-mannose + NADPH + H+ (R05692, EC 1.1.1.271). Catalysed by GDP-L-fucose synthase: K6V25_13235.

## Reaction sequence 41
1. UDP-glucose <=> UDP-glucuronate. UDP-glucose + H2O + 2 NAD+ <=> UDP-glucuronate + 2 NADH + 2 H+ (R00286, EC 1.1.1.22). Catalysed by UDPglucose 6-dehydrogenase: K6V25_12915, K6V25_15385.
2. UDP-glucuronate <=> UDP-D-galacturonate (R01385, EC 5.1.3.6). Catalysed by UDP-glucuronate 4-epimerase: K6V25_12910, K6V25_13660.

This pathway is Metabolic pathways - Bacteroides salyersiae.
KEGG pathway bsal01100
